One subsystem of A. oryzae genome-scale model (opencobra/cobratoolbox), a genome-scale metabolic model of an organism or community that the file does not name: 15 reactions and 14 genes.

1. Phosphatidylinositol phospholipase C, EC 4.6.1.13
   1-phosphatidyl-1D-myo-inositols_C11H17O13PR2 -> diglycerides_C5H6O5R2 + 1D-myo-inositol 1,2-cyclic phosphate_C6H11O8P  (cytosol)
   Genes: AO090003001009

2. Myo-inositol-phosphate synthase, EC 5.5.1.4
   alpha-D-glucose 6-phosphate_C6H13O9P -> 1D-myo-inositol 3-phosphate_C6H13O9P  (cytosol)
   Genes: AO090701000359

3. Inositol monophosphatase, EC 3.1.3.25
   H2O_H2O + 1D-myo-inositol 3-phosphate_C6H13O9P -> myo-inositol_C6H12O6 + phosphate_H3O4P  (cytosol)
   Genes: AO090124000088

4. Myo-inositol oxygenase, EC 1.13.99.1
   myo-inositol_C6H12O6 + oxygen -> D-glucuronate_C6H9O7  (cytosol)
   Genes: AO090011000613

5. Myo-inositol 2-dehydrogenase, EC 1.1.1.18
   myo-inositol_C6H12O6 + NAD(+)_C21H27N7O14P2 -> 2-keto-myo-inositol + NADH_C21H29N7O14P2  (cytosol)
   Genes: AO090011000611

6. Myo-inositol 2-dehydrogenase, EC 1.1.1.18
   myo-inositol_C6H12O6 + NAD(+)_C21H27N7O14P2 -> 2-keto-myo-inositol + NADH_C21H29N7O14P2  (cytosol)
   Genes: AO090011000612

7. Inositol monophosphatase, EC 3.1.3.25
   H2O_H2O + 1D-myo-inositol 3-phosphate_C6H13O9P -> myo-inositol_C6H12O6 + phosphate_H3O4P  (cytosol)
   Genes: AO090038000262

8. Inositol monophosphatase, EC 3.1.3.25
   H2O_H2O + 1D-myo-inositol 3-phosphate_C6H13O9P -> myo-inositol_C6H12O6 + phosphate_H3O4P  (cytosol)
   Genes: AO090206000077

9. Phytase, EC 3.1.3.8
   myo-inositol hexakisphosphate_C6H18O24P6 -> myo-inositol_C6H12O6 + 6 phosphate_H3O4P  (cytosol)
   Genes: AO090010000202

10. Phytase, EC 3.1.3.8
   myo-inositol hexakisphosphate_C6H18O24P6 -> myo-inositol_C6H12O6 + 6 phosphate_H3O4P  (cytosol)
   Genes: AO090023000692

11. Phytase, EC 3.1.3.8
   myo-inositol hexakisphosphate_C6H18O24P6 -> myo-inositol_C6H12O6 + 6 phosphate_H3O4P  (cytosol)
   Genes: AO090023000448

12. Phytase, EC 3.1.3.8
   myo-inositol hexakisphosphate_C6H18O24P6 -> myo-inositol_C6H12O6 + 6 phosphate_H3O4P  (cytosol)
   Genes: AO090023000481

13. Phosphoinositide phosphatase, EC 3.1.3.36
   1-phosphatidyl-1D-myo-inositol 4,5-bisphosphates_C11H19O19P3R2 + H2O_H2O -> phosphate_H3O4P + 1-phosphatidyl-1D-myo-inositol 4-phosphates_C11H18O16P2R2  (cytosol)
   Genes: AO090023000764

14. Inositol polyphosphate phosphatase, EC 3.1.3.56
   H2O_H2O + 1D-myo-inositol 1,4,5-trisphosphate_C6H15O15P3 -> 1D-myo-inositol 1,4-bisphosphate_C6H14O12P2 + phosphate_H3O4P  (cytosol)
   Genes: AO090102000272

15. Inositol-1,4-bisphosphate 1-phosphatase, EC 3.1.3.57
   H2O_H2O + 1D-myo-inositol 1,4-bisphosphate_C6H14O12P2 -> myo-inositol_C6H12O6 + phosphate_H3O4P  (cytosol)

Subsystem: Inositol phosphate metabolism